AGORA2 Streptococcus pneumoniae GA47597: Purine synthesis
Organism: Streptococcus pneumoniae GA47597
11 reactions and 10 genes.

reaction | equation | compartment | EC | gene rule | PMID
ADSL1r: adenylsuccinate lyase | N6-(1,2-Dicarboxyethyl)-AMP ⇌ AMP + Fumarate | cytosol | 4.3.2.2 | CN37_RS03425 | -
ADSL2r: adenylosuccinate lyase | (S)-2-[5-Amino-1-(5-phospho-D-ribosyl)imidazole-4-carboxamido]succinate ⇌ 5-Amino-1-(5-Phospho-D-ribosyl)imidazole-4-carboxamide + Fumarate | cytosol | 4.3.2.2 | CN37_RS03425 | -
AICART: Phosphoribosylaminoimidazolecarboxamide Formyltransferase | 10-Formyltetrahydrofolate + 5-Amino-1-(5-Phospho-D-ribosyl)imidazole-4-carboxamide ⇌ 5-Formamido-1-(5-phospho-D-ribosyl)imidazole-4-carboxamide + 5,6,7,8-Tetrahydrofolate | cytosol | 2.1.2.3 | 760842.3.33_12.peg | -
IMPC: IMP Cyclohydrolase | H2O + IMP ⇌ 5-Formamido-1-(5-phospho-D-ribosyl)imidazole-4-carboxamide | cytosol | 2.1.2.3, 3.5.4.10 | 760842.3.33_12.peg | -
GLUPRT: Glutamine Phosphoribosyldiphosphate Amidotransferase | L-glutamine + H2O + 5-Phospho-alpha-D-ribose 1-diphosphate → L-glutamate + Diphosphate + 5-Phospho-beta-D-ribosylamine | cytosol | 2.4.2.14 | 760842.3.29.peg | -
PRAGS: phosphoribosylglycinamide synthetase | ATP + Glycine + 5-Phospho-beta-D-ribosylamine → ADP + N1-(5-Phospho-D-ribosyl)glycinamide + H+ + phosphate | cytosol | 6.3.4.13 | 760842.3.34.peg | -
GARFTi: phosphoribosylglycinamide formyltransferase, irreversible | 10-Formyltetrahydrofolate + N1-(5-Phospho-D-ribosyl)glycinamide → N2-Formyl-N1-(5-phospho-D-ribosyl)glycinamide + H+ + 5,6,7,8-Tetrahydrofolate | cytosol | 2.1.2.2 | 760842.3.31_3.peg | -
PRFGS: Phosphoribosylformylglycinamidine Synthase | ATP + N2-Formyl-N1-(5-phospho-D-ribosyl)glycinamide + L-glutamine + H2O → ADP + 2-(Formamido)-N1-(5-phospho-D-ribosyl)acetamidine + L-glutamate + H+ + phosphate | cytosol | 6.3.5.3 | 760842.3.28_5_6.peg or 760842.3.28_5_6.peg | -
PRAIS: phosphoribosylaminoimidazole synthase | ATP + 2-(Formamido)-N1-(5-phospho-D-ribosyl)acetamidine → ADP + 5-amino-1-(5-phospho-D-ribosyl)imidazole + 2 H+ + phosphate | cytosol | 6.3.3.1 | 760842.3.30_8.peg | -
AIRC4: Phosphoribosylaminoimidazole carboxylase | 5-amino-1-(5-phospho-D-ribosyl)imidazole + ATP + Bicarbonate → 5-amino-1-(5-phospho-D-ribosyl)imidazole-4-carboxylate + ADP + H+ + phosphate | cytosol | 4.1.1.21 | 760842.3.35_22.peg or 760842.3.36_9.peg | -
PRASCSi: phosphoribosylaminoimidazolesuccinocarboxamide synthase | 5-amino-1-(5-phospho-D-ribosyl)imidazole-4-carboxylate + L-aspartate + ATP → (S)-2-[5-Amino-1-(5-phospho-D-ribosyl)imidazole-4-carboxamido]succinate + ADP + H+ + phosphate | cytosol | 6.3.2.6 | 760842.3.27_10.peg | -

Genes: CN37_RS03425, 760842.3.33_12.peg, 760842.3.35_22.peg, 760842.3.36_9.peg, 760842.3.31_3.peg, 760842.3.29.peg, 760842.3.34.peg, 760842.3.30_8.peg, 760842.3.27_10.peg, 760842.3.28_5_6.peg